2702.457 (emmamglass/bacterialvaginosis_interactions): Glycerophospholipid metabolism
Organism: Gardnerella vaginalis
8 reactions and 4 genes.
The model file names no subsystems; reactions are grouped by the subsystem or pathway that their identifiers have in BiGG, VMH, KEGG or MetaCyc, so a group may be only a fragment of its pathway.
The model names genes by KEGG entries, such as gva:HMPREF0424_0802. These are probably homologs, not this organism's own genes.

- CDP-diacylglycerol + Phosphatidylglycerol <-> Cardiolipin + CMP + H+ in the cytosol. Cdp-Diacylglycerol:Phosphatidylglycerol 3-Phosphatidyltransferase (EC 2.7.8.-), encoded by gva:HMPREF0424_0802.
- ps_BS + H+ <-> Phosphatidylethanolamine + CO2 in the cytosol. Phsophatidyl-L-serine carboxy-lyase (EC 4.1.1.65), encoded by ttl:TtJL18_0879.
- H2O + Phosphatidylethanolamine <-> Phosphoethanolamine + H+ + 1,2-Diacyl-sn-glycerol in the cytosol. Phosphatidylethanolamine Ethanolaminephosphohydrolase (EC 3.1.4.3), no gene assigned.
- CDPethanolamine + 1,2-Diacyl-sn-glycerol <-> CMP + H+ + Phosphatidylethanolamine in the cytosol. CDPethanolamine:1,2-diacylglycerol ethanolaminephosphotransferase (EC 2.7.8.1), no gene assigned.
- NAD + Glycerol-3-phosphate <-> NADH + H+ + Glycerone-phosphate in the cytosol. 1.1.1.8-RXN (EC 1.1.1.94), encoded by gva:HMPREF0424_1234.
- NADP + Glycerol-3-phosphate <-> NADPH + H+ + Glycerone-phosphate in the cytosol. Glycerol-3-Phosphate Dehydrogenase (Nad(P)+)-(Nadp) (EC 1.1.1.94), encoded by gva:HMPREF0424_1234.
- Glycerol-3-phosphate + CDP-diacylglycerol <-> Phosphatidylglycerophosphate + CMP + H+ in the cytosol. CDPdiacylglycerol:sn-glycerol-3-phosphate 3-phosphatidyltransferase (EC 2.7.8.5), encoded by gva:HMPREF0424_1023.
- CTP + Glycerol-3-phosphate <-> PPi + CDPglycerol in the cytosol. CTP:sn-glycerol-3-phosphate cytidylyltransferase (EC 2.7.7.39), no gene assigned.

Genes: gva:HMPREF0424_0802, ttl:TtJL18_0879, gva:HMPREF0424_1234, gva:HMPREF0424_1023